One subsystem of BiGGr 562_28411, a genome-scale metabolic model of Escherichia coli (genome 562.28411): 54 reactions and 41 genes.
The model file names no subsystems; reactions are grouped by the subsystem or pathway that their identifiers have in BiGG, VMH, KEGG or MetaCyc, so a group may be only a fragment of its pathway.

1. phosphoglucosamine mutase, EC 5.4.2.10
   alpha-D-glucosamine 1-phosphate(1-) <-> alpha-D-glucosamine 6-phosphate(1-)  (cytosol)
   Genes: EKDJFMME_03170

2. glutamate racemase, EC 5.1.1.3
   D-glutamate(1-) <-> L-glutamate(1-)  (cytosol)
   Genes: EKDJFMME_03969
   Rhea 12813

3. UDPgalactopyranose mutase, EC 5.4.99.9
   UDP-alpha-D-galactose(2-) -> UDP-alpha-D-galactofuranose(2-)  (cytosol)
   Genes: EKDJFMME_02038
   Rhea 24132

4. glucosamine-1-phosphate N-acetyltransferase, EC 2.3.1.157, 2.3.1.4
   acetyl-CoA(4-) + alpha-D-glucosamine 1-phosphate(1-) -> N-acetyl-alpha-D-glucosamine 1-phosphate(2-) + coenzyme A(4-) + hydron  (cytosol)
   Genes: EKDJFMME_03733
   Rhea 13725

5. UDP-N-acetylglucosamine diphosphorylase, EC 2.7.7.23
   N-acetyl-alpha-D-glucosamine 1-phosphate(2-) + hydron + UTP(4-) -> diphosphate(3-) + UDP-N-acetyl-alpha-D-glucosamine(2-)  (cytosol)
   Genes: EKDJFMME_03733
   Rhea 13509

6. UDP-N-acetylglucosamine 2-epimerase, EC 5.1.3.14
   UDP-N-acetyl-alpha-D-glucosamine(2-) <-> UDP-N-acetyl-alpha-D-mannosamine(2-)  (cytosol)
   Genes: EKDJFMME_03787
   Rhea 17213

7. UDP-N-acetyl-D-mannosamine oxidoreductase, EC 1.1.1.336
   H2O + 2 NAD(1-) + UDP-N-acetyl-alpha-D-mannosamine(2-) -> 3 hydron + 2 NADH(2-) + UDP-N-acetyl-alpha-D-mannosaminouronate(3-)  (cytosol)
   Genes: EKDJFMME_03788
   Rhea 25780

8. GDP-4-oxo-L-fucose reductase, EC 1.1.1.271
   GDP-4-dehydro-6-deoxy-alpha-D-mannose(2-) + hydron + NADPH(4-) -> GDP-beta-L-fucose(2-) + NADP(3-)  (cytosol)
   Genes: EKDJFMME_02054
   Rhea 18885

9. glucose-1-phosphate thymidylyltransferase, EC 2.7.7.24
   dTTP(4-) + D-glucopyranose 1-phosphate(2-) + hydron -> dTDP-alpha-D-glucose(2-) + diphosphate(3-)  (cytosol)
   Genes: EKDJFMME_02041 or EKDJFMME_03790

10. dTDPglucose 4,6-dehydratase, EC 4.2.1.46
   dTDP-alpha-D-glucose(2-) -> dTDP-4-dehydro-6-deoxy-alpha-D-glucose(2-) + H2O  (cytosol)
   Genes: EKDJFMME_03789 or EKDJFMME_02043
   Rhea 17221

11. dTDP-4-dehydrorhamnose 3,5-epimerase, EC 5.1.3.13
   dTDP-4-dehydro-6-deoxy-alpha-D-glucose(2-) -> dTDP-4-dehydro-beta-L-rhamnose(2-)  (cytosol)
   Genes: EKDJFMME_02040
   Rhea 16969

12. dTDP-4-dehydrorhamnose reductase, EC 1.1.1.133
   dTDP-4-dehydro-beta-L-rhamnose(2-) + hydron + NADPH(4-) -> dTDP-6-deoxy-beta-L-mannose(2-) + NADP(3-)  (cytosol)
   Genes: EKDJFMME_02042
   Rhea 21796

13. UDP-N-acetylenolpyruvoylglucosamine reductase, EC 1.3.1.98
   hydron + NADPH(4-) + UDP-N-acetyl-3-O-(1-carboxylatovinyl)-alpha-D-glucosamine(3-) -> NADP(3-) + UDP-N-acetyl-alpha-D-muramate(3-)  (cytosol)
   Genes: EKDJFMME_03974
   Rhea 12248

14. UDP-N-acetylmuramoyl-L-alanine synthetase, EC 6.3.2.8
   L-alanine + ATP(4-) + UDP-N-acetyl-alpha-D-muramate(3-) -> ADP(3-) + hydron + phosphate + UDP-N-acetylmuramoyl-L-alaninate(3-)  (cytosol)
   Genes: EKDJFMME_00087

15. D-alanine-D-alanine ligase (reversible), EC 6.3.2.4
   2 D-alanine + ATP(4-) <-> ADP(3-) + D-alanyl-D-alanine zwitterion + hydron + phosphate  (cytosol)
   Genes: EKDJFMME_00381 or EKDJFMME_00088
   Rhea 11224

16. UDP-N-acetylmuramoyl-L-alanyl-D-glutamyl-meso-2,6-diaminopimeloyl-D-alanyl-D-alanine synthetase, EC 6.3.2.10
   D-alanyl-D-alanine zwitterion + ATP(4-) + UDP-N-acetyl-alpha-D-muramoyl-L-alanyl-D-gamma-glutamyl-meso-2,6-diaminoheptanedioate(4-) -> ADP(3-) + hydron + phosphate + UDP-N-acetylmuramoyl-L-alanyl-gamma-D-glutamyl-meso-2,6-diaminopimeloyl-D-alanyl-D-alaninate(4-)  (cytosol)
   Genes: EKDJFMME_00082
   Rhea 28374

17. UTP-glucose-1-phosphate uridylyltransferase (irreversible), EC 2.7.7.64, 2.7.7.9
   D-glucopyranose 1-phosphate(2-) + hydron + UTP(4-) -> diphosphate(3-) + UDP-alpha-D-glucose(2-)  (cytosol)
   Genes: EKDJFMME_02044

18. UDPglucose 6-dehydrogenase, EC 1.1.1.22
   H2O + 2 NAD(1-) + UDP-alpha-D-glucose(2-) -> 3 hydron + 2 NADH(2-) + UDP-alpha-D-glucuronate(3-)  (cytosol)
   Genes: EKDJFMME_02029
   Rhea 23596

19. mannose-1-phosphate guanylyltransferase (GDP), EC 2.7.7.22
   GDP(3-) + hydron + alpha-D-mannose 1-phosphate(2-) -> GDP-alpha-D-mannose(2-) + phosphate  (cytosol)
   Genes: EKDJFMME_02051
   Rhea 12905

20. GDP-mannose mannosyl hydrolase
   GDP-alpha-D-mannose(2-) + H2O -> GDP(3-) + hydron + D-mannopyranose  (cytosol)
   Genes: EKDJFMME_02053
   Rhea 28102

21. GDP-mannose phyrophosphatase, EC 3.6.1.-, 3.6.1.21
   GDP-alpha-D-mannose(2-) + H2O -> guanosine 5'-monophosphate(2-) + 2 hydron + alpha-D-mannose 1-phosphate(2-)  (cytosol)
   Genes: EKDJFMME_02475
   Rhea 27978

22. undecaprenyl-phosphate glucose phosphotransferase
   ditrans,polycis-undecaprenyl phosphate(2-) + UDP-alpha-D-glucose(2-) <-> alpha-D-glucosyl ditrans,polycis-undecaprenyl diphosphate(2-) + uridine 5'-monophosphate(2-)  (cytosol)
   Genes: EKDJFMME_02049
   Rhea 28126

23. phospho-N-acetylmuramoyl-pentapeptide-transferase (meso-2,6-diaminopimelate), EC 2.7.8.13
   ditrans,polycis-undecaprenyl phosphate(2-) + UDP-N-acetylmuramoyl-L-alanyl-gamma-D-glutamyl-meso-2,6-diaminopimeloyl-D-alanyl-D-alaninate(4-) -> undecaprenyldiphospho-N-acetylmuramoyl-L-alanyl-D-gamma-glutamyl-meso-2,6-diaminopimeloyl-D-alanyl-D-alanine(4-) + uridine 5'-monophosphate(2-)  (cytosol)
   Genes: EKDJFMME_00083
   Rhea 28386

24. UDP-N-acetylglucosamine-N-acetylmuramyl-(pentapeptide)pyrophosphoryl-undecaprenol N-acetylglucosamine transferase, EC 2.4.1.227
   UDP-N-acetyl-alpha-D-glucosamine(2-) + undecaprenyldiphospho-N-acetylmuramoyl-L-alanyl-D-gamma-glutamyl-meso-2,6-diaminopimeloyl-D-alanyl-D-alanine(4-) -> hydron + undecaprenyldiphospho-N-acetyl-(N-acetylglucosaminyl)muramoyl-L-alanyl-D-gamma-glutamyl-meso-2,6-diaminopimeloyl-D-alanyl-D-alanine(4-) + UDP(3-)  (cytosol)
   Genes: EKDJFMME_00086
   Rhea 31227

25. UDP-N-acetylmuramoyl-L-alanyl-D-glutamate synthetase, EC 6.3.2.9
   ATP(4-) + D-glutamate(1-) + UDP-N-acetylmuramoyl-L-alaninate(3-) -> ADP(3-) + hydron + phosphate + UDP-N-acetyl-alpha-D-muramoyl-L-alanyl-D-glutamate(4-)  (cytosol)
   Genes: EKDJFMME_00084

26. UDP-N-acetylmuramoyl-L-alanyl-D-glutamyl-meso-2,6-diaminopimelate synthetase, EC 6.3.2.13
   meso-2,6-diaminopimelic acid dizwitterion + ATP(4-) + UDP-N-acetyl-alpha-D-muramoyl-L-alanyl-D-glutamate(4-) -> ADP(3-) + hydron + phosphate + UDP-N-acetyl-alpha-D-muramoyl-L-alanyl-D-gamma-glutamyl-meso-2,6-diaminoheptanedioate(4-)  (cytosol)
   Genes: EKDJFMME_00081
   Rhea 23676

27. UDP-N-acetyl-D-mannosaminuronic acid transferase, EC 2.4.1.180
   UDP-N-acetyl-alpha-D-mannosaminouronate(3-) + N-acetyl-alpha-D-glucosaminyl-1-diphospho-ditrans,polycis-undecaprenol(2-) -> hydron + UDP(3-) + beta-D-ManNAcA-(1->4)-alpha-D-GlcNAc-1-diphospho-ditrans,polycis-undecaprenol(3-)  (cytosol)
   Genes: EKDJFMME_03796
   Rhea 28366

28. UDP-N-acetylglucosamine:undecaprenylphosphate N-acetylglucosamine -1-phosphate transferase
   UDP-N-acetyl-alpha-D-glucosamine(2-) + ditrans,polycis-undecaprenyl phosphate(2-) -> uridine 5'-monophosphate(2-) + N-acetyl-alpha-D-glucosaminyl-1-diphospho-ditrans,polycis-undecaprenol(2-)  (cytosol)
   Genes: EKDJFMME_03785
   Rhea 28090

29. fatty-acid-CoA ligase (hexadecanoate transport via vectoral Co-A coupling)
   ATP(4-) [cytosol] + coenzyme A(4-) [cytosol] + hydron [periplasm] + hexadecanoate [periplasm] -> adenosine 5'-monophosphate(2-) [cytosol] + hydron [cytosol] + palmitoyl-CoA(4-) [cytosol] + diphosphate(3-) [cytosol]
   Genes: EKDJFMME_01707 or EKDJFMME_01810

30. fatty-acid-CoA thioesterase (hexadecanoate), EC 3.1.2.2, 3.1.2.22
   H2O + palmitoyl-CoA(4-) -> coenzyme A(4-) + hydron + hexadecanoate  (cytosol)
   Genes: EKDJFMME_00451
   Rhea 16645

31. fatty-acid-CoA ligase (octadecanoate transport via vectoral Co-A coupling)
   ATP(4-) [cytosol] + coenzyme A(4-) [cytosol] + hydron [periplasm] + octadecanoate [periplasm] -> adenosine 5'-monophosphate(2-) [cytosol] + hydron [cytosol] + diphosphate(3-) [cytosol] + stearoyl-CoA(4-) [cytosol]
   Genes: EKDJFMME_01707 or EKDJFMME_01810

32. fatty-acid-CoA thioesterase (octadecanoate), EC 3.1.2.2
   H2O + stearoyl-CoA(4-) -> coenzyme A(4-) + hydron + octadecanoate  (cytosol)
   Genes: EKDJFMME_00451
   Rhea 30139

33. fatty-acid-CoA ligase (octanoate transport via vectoral Co-A coupling)
   ATP(4-) [cytosol] + coenzyme A(4-) [cytosol] + hydron [periplasm] + octanoate [periplasm] -> adenosine 5'-monophosphate(2-) [cytosol] + hydron [cytosol] + octanoyl-CoA(4-) [cytosol] + diphosphate(3-) [cytosol]
   Genes: EKDJFMME_01810 or EKDJFMME_01707

34. fatty-acid-CoA thioesterase (octanoate)
   H2O + octanoyl-CoA(4-) -> coenzyme A(4-) + hydron + octanoate  (cytosol)
   Genes: EKDJFMME_00451
   Rhea 30143

35. fatty-acid-CoA ligase (hexanoate transport via vectoral Co-A coupling)
   ATP(4-) [cytosol] + coenzyme A(4-) [cytosol] + hydron [periplasm] + hexanoate [periplasm] -> adenosine 5'-monophosphate(2-) [cytosol] + hydron [cytosol] + hexanoyl-CoA(4-) [cytosol] + diphosphate(3-) [cytosol]
   Genes: EKDJFMME_01810 or EKDJFMME_01707

36. fatty-acid-CoA thioesterase (hexanoate)
   H2O + hexanoyl-CoA(4-) -> coenzyme A(4-) + hydron + hexanoate  (cytosol)
   Genes: EKDJFMME_00451
   Rhea 40115

37. fatty-acid-CoA ligase (decanoate transport via vectoral Co-A coupling)
   ATP(4-) [cytosol] + coenzyme A(4-) [cytosol] + decanoate [periplasm] + hydron [periplasm] -> adenosine 5'-monophosphate(2-) [cytosol] + decanoyl-CoA(4-) [cytosol] + hydron [cytosol] + diphosphate(3-) [cytosol]
   Genes: EKDJFMME_01810 or EKDJFMME_01707

38. fatty-acid-CoA thioesterase (decanoate), EC 3.1.2.2
   decanoyl-CoA(4-) + H2O -> coenzyme A(4-) + decanoate + hydron  (cytosol)
   Genes: EKDJFMME_00451
   Rhea 40059

39. fatty-acid-CoA ligase (dodecanoate transport via vectoral Co-A coupling)
   ATP(4-) [cytosol] + coenzyme A(4-) [cytosol] + dodecanoate [periplasm] + hydron [periplasm] -> adenosine 5'-monophosphate(2-) [cytosol] + lauroyl-CoA(4-) [cytosol] + hydron [cytosol] + diphosphate(3-) [cytosol]
   Genes: EKDJFMME_01707 or EKDJFMME_01810

40. fatty-acid-CoA thioesterase (dodecanoate), EC 3.1.2.2
   lauroyl-CoA(4-) + H2O -> coenzyme A(4-) + dodecanoate + hydron  (cytosol)
   Genes: EKDJFMME_00451
   Rhea 30135

41. fatty-acid-CoA ligase (tetradecanoate transport via vectoral Co-A coupling)
   ATP(4-) [cytosol] + coenzyme A(4-) [cytosol] + hydron [periplasm] + tetradecanoate [periplasm] -> adenosine 5'-monophosphate(2-) [cytosol] + hydron [cytosol] + diphosphate(3-) [cytosol] + myristoyl-CoA(4-) [cytosol]
   Genes: EKDJFMME_01707 or EKDJFMME_01810

42. fatty-acid-CoA thioesterase (tetradecanoate), EC 3.1.2.2
   H2O + myristoyl-CoA(4-) -> coenzyme A(4-) + hydron + tetradecanoate  (cytosol)
   Genes: EKDJFMME_00451
   Rhea 40119

43. fatty-acid-CoA ligase (octadecenoate transport via vectoral Co-A coupling)
   ATP(4-) [cytosol] + coenzyme A(4-) [cytosol] + hydron [periplasm] + oleate [periplasm] -> adenosine 5'-monophosphate(2-) [cytosol] + hydron [cytosol] + oleoyl-CoA(4-) [cytosol] + diphosphate(3-) [cytosol]
   Genes: EKDJFMME_01810 or EKDJFMME_01707

44. fatty-acid-CoA thioesterase (octadecenoate)
   H2O + oleoyl-CoA(4-) -> coenzyme A(4-) + hydron + oleate  (cytosol)
   Genes: EKDJFMME_00451
   Rhea 40139

45. fatty-acid-CoA ligase (tetradecenoate transport via vectoral Co-A coupling)
   ATP(4-) [cytosol] + coenzyme A(4-) [cytosol] + hydron [periplasm] + myristoleate [periplasm] -> adenosine 5'-monophosphate(2-) [cytosol] + hydron [cytosol] + diphosphate(3-) [cytosol] + (9Z)-myristoleoyl-CoA(4-) [cytosol]
   Genes: EKDJFMME_01707 or EKDJFMME_01810

46. fatty-acid-CoA thioesterase (tetradecenoate)
   H2O + (9Z)-myristoleoyl-CoA(4-) -> coenzyme A(4-) + hydron + myristoleate  (cytosol)
   Genes: EKDJFMME_00451
   Rhea 40135

47. fatty-acid-CoA ligase (hexadecenoate transport via vectoral Co-A coupling)
   ATP(4-) [cytosol] + coenzyme A(4-) [cytosol] + hydron [periplasm] + palmitoleate [periplasm] -> adenosine 5'-monophosphate(2-) [cytosol] + hydron [cytosol] + palmitoleoyl-CoA(4-) [cytosol] + diphosphate(3-) [cytosol]
   Genes: EKDJFMME_01810 or EKDJFMME_01707

48. fatty-acid-CoA thioesterase (hexadecenoate)
   H2O + palmitoleoyl-CoA(4-) -> coenzyme A(4-) + hydron + palmitoleate  (cytosol)
   Genes: EKDJFMME_00451
   Rhea 40131

49. glutamine-fructose-6-phosphate transaminase, EC 2.6.1.16
   beta-D-fructofuranose 6-phosphate(2-) + L-glutamine -> alpha-D-glucosamine 6-phosphate(1-) + L-glutamate(1-)  (cytosol)
   Genes: EKDJFMME_03732

50. Ethanolamine ammonia-lyase, EC 4.3.1.7
   ethanolaminium(1+) -> acetaldehyde + ammonium  (cytosol)
   Genes: EKDJFMME_02449 and EKDJFMME_02448
   Rhea 15313

51. myo-inositol 1-phosphatase, EC 3.1.3.25
   H2O + 1D-myo-inositol 1-phosphate(2-) -> myo-inositol + phosphate  (cytosol)
   Genes: EKDJFMME_02544
   Rhea 27670

52. undecaprenyl-diphosphatase
   H2O + ditrans,polycis-undecaprenyl diphosphate(3-) -> hydron + phosphate + ditrans,polycis-undecaprenyl phosphate(2-)  (cytosol)
   Genes: EKDJFMME_00840 or EKDJFMME_01280 or EKDJFMME_03056
   Rhea 28094

53. undecaprenyl-diphosphatase (periplasm)
   H2O + ditrans,polycis-undecaprenyl diphosphate(3-) -> hydron + phosphate + ditrans,polycis-undecaprenyl phosphate(2-)  (periplasm)
   Genes: EKDJFMME_01280 or EKDJFMME_03056 or EKDJFMME_00840
   Rhea 28094

54. 5-keto-4-deoxyuronate isomerase
   5-dehydro-4-deoxy-D-glucuronate -> 3-deoxy-D-glycero-hexo-2,5-diulosonate  (cytosol)
   Genes: EKDJFMME_02849
   Rhea 23896

Genes: EKDJFMME_03170, EKDJFMME_03733, EKDJFMME_03969, EKDJFMME_03787, EKDJFMME_02054, EKDJFMME_02041, EKDJFMME_03790, EKDJFMME_03789, EKDJFMME_02043, EKDJFMME_02038, EKDJFMME_02040, EKDJFMME_02042, EKDJFMME_03974, EKDJFMME_00083, EKDJFMME_00086, EKDJFMME_02044, EKDJFMME_00081, EKDJFMME_00087, EKDJFMME_00084, EKDJFMME_00082, EKDJFMME_03732, EKDJFMME_02449, EKDJFMME_02448, EKDJFMME_02051, EKDJFMME_02544, EKDJFMME_02029, EKDJFMME_03788, EKDJFMME_03796, EKDJFMME_03785, EKDJFMME_01707, EKDJFMME_01810, EKDJFMME_00840, EKDJFMME_01280, EKDJFMME_03056, EKDJFMME_00451, EKDJFMME_02053, EKDJFMME_00381, EKDJFMME_00088, EKDJFMME_02849, EKDJFMME_02475, EKDJFMME_02049

Subsystem: Cell Envelope Biosynthesis